Triacylglycerol Degradation TG(20:1(11Z)/20:0/18:2(9Z,12Z)) (SMP0013705, PW014569)

Organism: Arabidopsis thaliana
Category: Metabolic

Description:
In higher plants, the primary seed storage reserve is triacylglycerol rather than carbohydrates. Thus, triacylglycerol degradation is an important pathway from which plants obtain energy for growth. First, triacylglycerol lipase, an enzyme localized to the oil body (storage vacuole) membrane, catalyzes the conversion of a triglyceride into a 1,2-diglyceride. Second, the predicted enzyme diglyceride lipase (coloured orange in the image) is theorized to catalyze the conversion of a 1,2-diglyceride iinto a 2-acylglycerol. Third, a 2-acylglycerol is spontaneously converted into a 1-monoglyceride. Fourth, acylhydrolase catalyzes the conversion of a 1-monoglyceride into glycerol. Fifth, glycerol kinase catalyzes the conversion of glycerol into glycerol 3-phosphate. Sixth, glycerol-3-phosphate dehydrogenase (coloured dark green in the image), localized to the mitochondrial inner membrane, catalyzes the conversion of glycerol 3-phosphate into glycerone phosphate.

Proteins:
glycerol kinase (NHO1, Q9M8L4); acylhydrolase (DSEL, O49523); glycerol 3-phosphate transporter (?, Z0Z000); glycerol-3-phosphate dehydrogenase (SDP6, Q9SS48); diglyceride lipase (?, Z0Z000); triacylglycerol lipase (SDP1, Q9LZA6)

Metabolites:
11Z-Eicosenoic acid; Adenosine diphosphate; Adenosine triphosphate; Arachidic acid; DG(20:1(11Z)/20:0/0:0); Glycerol; Glycerol 3-phosphate; Glycerone phosphate; Hydrogen Ion; Linoleic acid; MG(0:0/20:0/0:0); MG(20:0/0:0/0:0); TG(20:1(11Z)/20:0/18:2(9Z,12Z)); Water; an electron-transfer quinone; electron-transfer quinol

Steps:
1. Water + TG(20:1(11Z)/20:0/18:2(9Z,12Z)) => Linoleic acid + Hydrogen Ion + DG(20:1(11Z)/20:0/0:0); catalysed by triacylglycerol lipase (SDP1); EC 3.1.1.3
2. Water + DG(20:1(11Z)/20:0/0:0) => MG(0:0/20:0/0:0) + Hydrogen Ion + 11Z-Eicosenoic acid; catalysed by diglyceride lipase (?); EC 3.1.1.34/3.1.1.79
3. MG(0:0/20:0/0:0) => MG(20:0/0:0/0:0); spontaneous
4. Water + MG(20:0/0:0/0:0) => Glycerol + Arachidic acid + Hydrogen Ion; catalysed by acylhydrolase (DSEL); EC 3.1.1.23
5. Glycerol + Adenosine triphosphate <=> Adenosine diphosphate + Hydrogen Ion + Glycerol 3-phosphate; catalysed by glycerol kinase (NHO1); EC 2.7.1.30
6. Transport: Glycerol 3-phosphate [Cytosol] => Glycerol 3-phosphate [Mitochondrial Inner Membrane]; transporter: glycerol 3-phosphate transporter (?)
7. Glycerol 3-phosphate + an electron-transfer quinone => Glycerone phosphate + electron-transfer quinol; catalysed by glycerol-3-phosphate dehydrogenase (SDP6); EC 1.1.5.3

Linked pathways:
diacylglycerol and triacylglycerol biosynthesis via TG(20:1(11Z)/20:0/18:2(9Z,12Z))

References:
PMID 22303259, PMID 21477884, PMID 14756771, PMID 12586344